One subsystem of Lactobacillus gasseri strain AL3 (Tjmoutinho/Lactobacillus), a genome-scale metabolic model of Lactobacillus gasseri: 9 reactions and 4 genes.
The model file names no subsystems; reactions are grouped by the subsystem or pathway that their identifiers have in BiGG, VMH, KEGG or MetaCyc, so a group may be only a fragment of its pathway.

- ATP + PAN <-> ADP + H+ + 4-phosphopantothenate in the cytosol. ATP:pantothenate 4'-phosphotransferase (EC 2.7.1.33), encoded by 1596__SBML_DOT3SBML_DOT__peg_._1671 or 1596__SBML_DOT3SBML_DOT__peg_._1671.
- CTP + L-Cysteine + 4-phosphopantothenate -> PPi + CMP + 2 H+ + (R)-4'-Phosphopantothenoyl-L-cysteine in the cytosol. (R)-4'-Phosphopantothenate:L-cysteine ligase (EC 6.3.2.5), encoded by 1596__SBML_DOT3SBML_DOT__peg_._270.
- ATP + N-Pantothenoylcysteine <-> ADP + H+ + (R)-4'-Phosphopantothenoyl-L-cysteine in the cytosol. ATP:pantothenate 4'-phosphotransferase (EC 2.7.1.33), encoded by 1596__SBML_DOT3SBML_DOT__peg_._1671.
- H+ + (R)-4'-Phosphopantothenoyl-L-cysteine -> CO2 + Phosphopantetheine in the cytosol. N-[(R)-4'-Phosphopantothenoyl]-L-cysteine carboxy-lyase (EC 4.1.1.36), encoded by 1596__SBML_DOT3SBML_DOT__peg_._270 and 1596__SBML_DOT3SBML_DOT__peg_._270.
- ATP + Phosphopantetheine <-> PPi + Dephospho-CoA in the cytosol. ATP:pantetheine-4'-phosphate adenylyltransferase (EC 2.7.7.3), encoded by 1596__SBML_DOT3SBML_DOT__peg_._370.
- ATP + Dephospho-CoA -> ADP + CoA + H+ in the cytosol. ATP:dephospho-CoA 3'-phosphotransferase (EC 2.7.1.24), encoded by 1596__SBML_DOT3SBML_DOT__peg_._132.
- ATP + Pantetheine <-> ADP + H+ + Phosphopantetheine in the cytosol. ATP:pantothenate 4'-phosphotransferase (EC 2.7.1.33, 2.7.1.34), encoded by 1596__SBML_DOT3SBML_DOT__peg_._1671.
- ATP + L-Cysteine + 4-phosphopantothenate -> PPi + AMP + 2 H+ + (R)-4'-Phosphopantothenoyl-L-cysteine in the cytosol. (R)-4'-Phosphopantothenate:L-cysteine ligase (EC 6.3.2.5, 6.3.2.51), encoded by 1596__SBML_DOT3SBML_DOT__peg_._270.
- CoA + apo-ACP -> Adenosine 3-5-bisphosphate + ACP in the cytosol. CoA:apo-[acyl-carrier-protein] pantetheinephosphotransferase (EC 2.7.8.-, 2.7.8.7), no gene assigned.

Subsystem: Pantothenate and CoA biosynthesis